Path2Models BMID000000141417: Taurine and hypotaurine metabolism
Organism: Chlorobium chlorochromatii (strain CaD3)
2 reactions and 6 genes.
The model assigns no subsystems; reactions are grouped by the KEGG pathway of their KEGG reaction, so a group may be only a fragment of its pathway. Arrows are two-way because the pipeline did not curate directions.

reaction | equation | compartment | EC | gene rule | PMID
L-Alanine:NAD+ oxidoreductase (deaminating) | H2O + L-alanine zwitterion + NAD(+) <=> H(+) + NADH(2-) + NH4(+) + pyruvate | intracellular | 1.4.1.1 | Cag_1878 or MetaCyc_GHBW_1893_MONOMER | -
L-glutamate:NAD+ oxidoreductase (deaminating) | H2O + NAD(+) + L-glutamate <=> H(+) + NADH(2-) + NH4(+) + 2-oxoglutarate | intracellular | 1.4.1.2, 1.4.1.3, 1.4.1.4 | Cag_0185 or Cag_0537 or Cag_0580 or Cag_1440 | -

Genes: Cag_1878, MetaCyc_GHBW_1893_MONOMER, Cag_0185, Cag_0537, Cag_0580, Cag_1440